# Sulfur cycle - Terriglobus roseus
KEGG pathway trs01320
Organism: Terriglobus roseus (Prokaryotes > Bacteria > Acidobacteriota > Terriglobus)
The steps and any description are KEGG's general ones. This genome's genes are matched to them by orthology.
Class: Pathway map

Sulfur is one of the six most common chemical elements CHNOPS that constitute living organisms. This map shows a biogeochemical cycle of sulfur compounds and how different microorganisms are responsible for chemical transformations under different environments including atmospheric, hydrospheric and lithospheric environments. Details of chemical reactions and responsible enzymes are shown in map00920 for Sulfur metabolism. Here chemical transformations are represented by KEGG modules, including sulfur reduction from elemental sulfur to hydrogen sulfide by sulfur-reducing bacteria and archaea, sulfide oxidation from hydrogen sulfide to elemental sulfur by sulfur-oxidizing phototrophs, sulfur oxidataion from thiosulfate to sulfate by sulfur-oxidizing chemotrophs, dissimilatory sulfate reduction by sulfate-reducing bacteria and archaea, and assimilatory sulfate reduction by both prokaryotes and eukaryotes excluding animals.

Assimilatory sulfate reduction, sulfate => H2S (module M00176, complete in this genome):
1) Sulfate => Adenylyl sulfate. ATP + Sulfate <=> Diphosphate + Adenylyl sulfate (R00529, EC 2.7.7.4). Catalysed by sulfate adenylyltransferase subunit 1: Terro_1356; sulfate adenylyltransferase subunit 2: Terro_1355.
2) Adenylyl sulfate => 3'-Phosphoadenylyl sulfate. ATP + Adenylyl sulfate <=> ADP + 3'-Phosphoadenylyl sulfate (R00509, EC 2.7.1.25). Catalysed by adenylylsulfate kinase: Terro_1112.
3) 3'-Phosphoadenylyl sulfate => Sulfite. Thioredoxin + 3'-Phosphoadenylyl sulfate <=> Thioredoxin disulfide + Sulfite + Adenosine 3',5'-bisphosphate (R02021, EC 1.8.4.8). Catalysed by phosphoadenosine phosphosulfate reductase: Terro_1357.
4) Sulfite => Hydrogen sulfide. Hydrogen sulfide + 3 NADP+ + 3 H2O <=> Sulfite + 3 NADPH + 3 H+ (R00858, EC 1.8.1.2). Catalysed by sulfite reductase (NADPH) flavoprotein alpha-component: Terro_1213, Terro_1298. Alternatively: Hydrogen sulfide + 6 Oxidized ferredoxin + 3 H2O <=> Sulfite + 6 Reduced ferredoxin + 6 H+ (R00859, EC 1.8.7.1). Catalysed by sulfite reductase (ferredoxin): Terro_1653.

Further reactions:
  Hydrogen sulfide => L-Cysteine. O-Acetyl-L-serine + Hydrogen sulfide <=> L-Cysteine + Acetate (R00897, EC 2.5.1.47). Catalysed by cysteine synthase: Terro_2316.

Modules complete in this genome:
  Cysteine biosynthesis, serine => cysteine (M00021)
  Assimilatory sulfate reduction, sulfate => H2S (M00176)
